# Cardiolipin Biosynthesis CL(15:0/17:0/21:0/i-24:0) (SMP0205002)

Organism: Homo sapiens
Category: Metabolite Pathway / Metabolic

## Description
Cardiolipin (CL) is an important component of the inner mitochondrial membrane where it constitutes about 20% of the total lipid composition. It is essential for the optimal function of numerous enzymes that are involved in mitochondrial energy metabolism (Wikipedia). Cardiolipin biosynthesis occurs mainly in the mitochondria, but there also exists an alternative synthesis route for CDP-diacylglycerol that takes place in the endoplasmic reticulum. This second route may supplement this pathway. All membrane-localized enzymes are coloured dark green in the image. First, dihydroxyacetone phosphate (or glycerone phosphate) from glycolysis is used by the cytosolic enzyme glycerol-3-phosphate dehydrogenase [NAD(+)] to synthesize sn-glycerol 3-phosphate. Second, the mitochondrial outer membrane enzyme glycerol-3-phosphate acyltransferase esterifies an acyl-group to the sn-1 position of sn-glycerol 3-phosphate to form 1-acyl-sn-glycerol 3-phosphate (lysophosphatidic acid or LPA). Third, the enzyme 1-acyl-sn-glycerol-3-phosphate acyltransferase converts LPA into phosphatidic acid (PA or 1,2-diacyl-sn-glycerol 3-phosphate) by esterifying an acyl-group to the sn-2 position of the glycerol backbone. PA is then transferred to the inner mitochondrial membrane to continue cardiolipin synthesis. Fourth, magnesium-dependent phosphatidate cytidylyltransferase catalyzes the conversion of PA into CDP-diacylglycerol. Fifth, CDP-diacylglycerol--glycerol-3-phosphate 3-phosphatidyltransferase synthesizes phosphatidylglycerophosphate (PGP). Sixth, phosphatidylglycerophosphatase and protein-tyrosine phosphatase dephosphorylates PGP to form phosphatidylglycerol (PG). Last, cardiolipin synthase catalyzes the synthesis of cardiolipin by transferring a phosphatidyl group from a second CDP-diacylglycerol to PG. It requires a divalent metal cation cofactor.

## References
PMID 16678169, PMID 21173190, PMID 22409430, PMID 18238778, PMID 16460752, PMID 24549054, PMID 7772607, PMID 14702039, PMID 17974005